Nucleotide Salvage Pathway in an organism or community that the file does not name
Subsystem of ModelinRefCondition_acg5sa_c (bgoli/cbmpy-dev), a genome-scale metabolic model of an organism or community that the file does not name. It holds 40 reactions.
The model file names no subsystems; reactions are grouped by the subsystem or pathway that their identifiers have in BiGG, VMH, KEGG or MetaCyc, so a group may be only a fragment of its pathway.

1. nicotinate-nucleotide adenylyltransferase reversible (NNATr), EC 2.7.7.1, 2.7.7.18
   ATP + H+ + Nicotinate D-ribonucleotide ⇌ Diphosphate + Deamino-NAD+  (cytosol)

2. 5'-nucleotidase (AMP) (NTD7), EC 3.1.3.5
   H2O + AMP → Phosphate + Adenosine  (cytosol)

3. purine-nucleoside phosphorylase (Adenosine) (PUNP1), EC 2.4.2.1
   Phosphate + Adenosine ⇌ Adenine + alpha-D-Ribose 1-phosphate  (cytosol)

4. adenine phosphoribosyltransferase (ADPT), EC 2.4.2.7, 2.4.2.8
   Adenine + 5-Phospho-alpha-D-ribose 1-diphosphate → Diphosphate + AMP  (cytosol)

5. ribonucleoside-diphosphate reductase (UDP) (RNDR4), EC 1.17.4.1
   UDP + Reduced thioredoxin → H2O + dUDP + Oxidized thioredoxin  (cytosol)

6. nucleoside-diphosphate kinase (ATP_dUDP) (NDPK6), EC 2.7.4.6
   ATP + dUDP ⇌ ADP + dUTP  (cytosol)

7. uridylate kinase (dUMP) (URIDK2r), EC 2.7.4.13, 2.7.4.4, 2.7.4.9
   ATP + dUMP ⇌ ADP + dUDP  (cytosol)

8. thymidylate synthase (TMDS), EC 2.1.1.45
   5,10-Methylenetetrahydrofolate + dUMP → 7,8-Dihydrofolate + dTMP  (cytosol)

9. dTMP kinase (DTMPK), EC 2.7.4.12, 2.7.4.13, 2.7.4.9
   ATP + dTMP ⇌ ADP + dTDP  (cytosol)

10. nucleoside-diphosphate kinase (ATP_dTDP) (NDPK4), EC 2.7.4.6
   ATP + dTDP ⇌ ADP + dTTP  (cytosol)

11. nucleoside-diphosphate kinase (ATP_UDP) (NDPK2), EC 2.7.4.6
   ATP + UDP ⇌ ADP + UTP  (cytosol)

12. Nucleoside triphosphate pyrophosphorylase (utp) (NTPP8), EC 3.6.1.8, 3.6.1.9
   H2O + UTP → H+ + Diphosphate + UMP  (cytosol)

13. UMP kinase (UMPK), EC 2.7.4.14, 2.7.4.22, 2.7.4.4
   ATP + UMP ⇌ ADP + UDP  (cytosol)

14. nucleoside-diphosphate kinase (ATP_GDP) (NDPK1), EC 2.7.4.6
   ATP + GDP ⇌ ADP + GTP  (cytosol)

15. pyruvate kinase(3) (PYK3), EC 2.7.1.40
   H+ + GDP + Phosphoenolpyruvate → GTP + Pyruvate  (cytosol)

16. pyruvate kinase(2) (PYK2), EC 2.7.1.40
   H+ + Phosphoenolpyruvate + UDP → Pyruvate + UTP  (cytosol)

17. guanylate cyclase (GUACYC), EC 4.6.1.1, 4.6.1.2
   GTP → Diphosphate + 3',5'-Cyclic GMP  (cytosol)

18. ADPribose diphosphatase (ADPRDP), EC 3.6.1.13
   H2O + ADPribose → 2 H+ + AMP + alpha-D-Ribose 5-phosphate  (cytosol)

19. thymidine kinase (ATP_thymidine) (TMDK1), EC 2.7.1.145, 2.7.1.21
   ATP + Thymidine → ADP + H+ + dTMP  (cytosol)

20. Nucleoside triphosphate pyrophosphorylase (itp) (NTPP9), EC 3.6.1.-, 3.6.1.8, 3.6.1.9
   ITP + H2O → IMP + Diphosphate + H+  (cytosol)

21. ribonucleoside-diphosphate reductase (GDP) (RNDR2), EC 1.17.4.1
   GDP + Reduced thioredoxin → H2O + dGDP + Oxidized thioredoxin  (cytosol)

22. nucleoside-diphosphate kinase (ATP_dGDP) (NDPK5), EC 2.7.4.6
   ATP + dGDP ⇌ ADP + dGTP  (cytosol)

23. Nucleoside triphosphate tripolyhydrolase (NTPTP1), EC 3.1.5.1
   H2O + dGTP → Inorganic triphosphate + Deoxyguanosine  (cytosol)

24. ribonucleoside-diphosphate reductase (ADP) (RNDR1), EC 1.17.4.1
   ADP + Reduced thioredoxin → H2O + dADP + Oxidized thioredoxin  (cytosol)

25. nucleoside-diphosphate kinase (ATP_dADP) (NDPK8), EC 2.7.4.6
   ATP + dADP ⇌ ADP + dATP  (cytosol)

26. cytidylate kinase (CMP) (CYTK1), EC 2.7.4.14, 2.7.4.25
   ATP + CMP ⇌ ADP + CDP  (cytosol)

27. nucleoside-diphosphate kinase (ATP_CDP) (NDPK3), EC 2.7.4.6
   ATP + CDP ⇌ ADP + CTP  (cytosol)

28. Nucleoside triphosphate pyrophosphorylase (ctp) (NTPP4), EC 3.6.1.65, 3.6.1.8, 3.6.1.9
   H2O + CTP → H+ + Diphosphate + CMP  (cytosol)

29. pyruvate kinase(4) (PYK4), EC 2.7.1.40
   H+ + CDP + Phosphoenolpyruvate → Pyruvate + CTP  (cytosol)

30. ribonucleoside-diphosphate reductase (CDP) (RNDR3), EC 1.17.4.1
   CDP + Reduced thioredoxin → H2O + dCDP + Oxidized thioredoxin  (cytosol)

31. nucleoside-diphosphate kinase (ATP_dCDP) (NDPK7), EC 2.7.4.6
   ATP + dCDP ⇌ ADP + dCTP  (cytosol)

32. dCTP deaminase (DCTPD), EC 3.5.4.13
   H+ + H2O + dCTP → Ammonium + dUTP  (cytosol)

33. 5'-nucleotidase (CMP) (NTD4), EC 3.1.3.5, 3.1.3.91
   H2O + CMP → Phosphate + Cytidine  (cytosol)

34. adenylate kinase (ADK1), EC 2.7.4.3
   ATP + AMP ⇌ 2 ADP  (cytosol)

35. Nucleoside triphosphate pyrophosphorylase (gtp) (NTPP2), EC 3.6.1.-, 3.6.1.8, 3.6.1.9
   H2O + GTP → H+ + Diphosphate + GMP  (cytosol)

36. guanylate kinase (GMP_ATP) (GK1), EC 2.7.4.8
   ATP + GMP ⇌ ADP + GDP  (cytosol)

37. adenylate cyclase (ADNCYC), EC 4.6.1.1
   ATP → Diphosphate + 3',5'-Cyclic AMP, Adenosine 3[-,5[-cyclic monophosphate, Cyclic adenylic acid  (cytosol)

38. AMP nucleosidase (AMPN), EC 3.2.2.4
   H2O + AMP → alpha-D-Ribose 5-phosphate + Adenine  (cytosol)

39. Cytosine deaminase (CSND), EC 3.5.4.1
   H+ + H2O + Cytosine → Ammonium + Uracil  (cytosol)

40. uracil phosphoribosyltransferase (UPPRT), EC 2.4.2.9
   5-Phospho-alpha-D-ribose 1-diphosphate + Uracil → Diphosphate + UMP  (cytosol)